Lactobacillus rhamnosus strain Lrh45 (Tjmoutinho/Lactobacillus): genome-scale metabolic model of Lacticaseibacillus rhamnosus
File 47715.174.xml in the GitHub repository Tjmoutinho/Lactobacillus.

The model has 1110 reactions, 1161 metabolites and 780 genes. Metabolites by compartment: cytosol 1056, extracellular 105.
The model file names no subsystems; reactions are grouped by the subsystem or pathway that their identifiers have in BiGG, VMH, KEGG or MetaCyc, so a group may be only a fragment of its pathway.

Subsystems (reactions, genes):
- Reactions with no subsystem: 299, 288
- Transport: 110, 141
- Exchange and demand reactions: 106, 0
- Purine metabolism: 51, 48
- Pyrimidine metabolism: 44, 49
- Glycolysis / Gluconeogenesis: 23, 43
- Glycine, serine and threonine metabolism: 19, 24
- Pentose phosphate pathway: 19, 35
- Galactose metabolism: 17, 34
- Histidine metabolism: 15, 19
- Amino sugar and nucleotide sugar metabolism: 15, 21
- Pentose and glucuronate interconversions: 14, 18
- Porphyrin and chlorophyll metabolism: 14, 5
- Starch and sucrose metabolism: 12, 17
- Arginine and proline metabolism: 12, 13
- Alanine, aspartate and glutamate metabolism: 12, 20
- Fatty acid biosynthesis: 12, 5
- One carbon pool by folate: 11, 7
- Glycerophospholipid metabolism: 10, 14
- Pyruvate metabolism: 10, 27
- Fructose and mannose metabolism: 10, 18
- Nicotinate and nicotinamide metabolism: 10, 14
- Pantothenate and CoA biosynthesis: 9, 5
- Terpenoid backbone biosynthesis: 9, 13
- Cysteine and methionine metabolism: 9, 16
- Lysine biosynthesis: 8, 7
- Glyoxylate and dicarboxylate metabolism: 8, 8
- Peptidoglycan biosynthesis: 7, 6
- Streptomycin biosynthesis: 7, 9
- Thiamine metabolism: 7, 9
- Phenylalanine, tyrosine and tryptophan biosynthesis: 7, 10
- Naphthalene degradation: 7, 3
- Ubiquinone and other terpenoid-quinone biosynthesis: 7, 11
- Vitamin B6 metabolism: 6, 5
- Fatty acid elongation: 6, 1
- Inositol phosphate metabolism: 6, 7
- Anthocyanin biosynthesis: 6, 1
- Propanoate metabolism: 6, 13
- Glutathione metabolism: 5, 8
- Sphingolipid metabolism: 4, 5
- Atrazine degradation: 4, 2
- Retinol metabolism: 4, 3
- Carbon fixation in photosynthetic organisms: 4, 8
- Valine, leucine and isoleucine degradation: 4, 3
- Folate biosynthesis: 4, 3
- Tryptophan metabolism: 4, 3
- Methane metabolism: 3, 8
- Phenylalanine metabolism: 3, 10
- Citrate cycle (TCA cycle): 3, 3
- Glycerolipid metabolism: 3, 7
- Ascorbate and aldarate metabolism: 3, 3
- Taurine and hypotaurine metabolism: 3, 7
- Geraniol degradation: 3, 1
- Riboflavin metabolism: 3, 3
- Chloroalkane and chloroalkene degradation: 3, 3
- Drug metabolism - cytochrome P450: 3, 2
- Butanoate metabolism: 3, 6
- D-Glutamine and D-glutamate metabolism: 3, 5
- Limonene and pinene degradation: 2, 1
- glycerol-3-phosphate to cytochrome bo oxidase electron transfer: 2, 2
- beta-Alanine metabolism: 2, 5
- Fatty Acid Degradation: 2, 3
- Steroid biosynthesis: 2, 1
- Primary bile acid biosynthesis: 2, 1
- Arachidonic acid metabolism: 2, 1
- Ether lipid metabolism: 2, 2
- Polycyclic aromatic hydrocarbon degradation: 2, 1
- Lysine degradation: 2, 1
- D-Alanine metabolism: 2, 2
- Carotenoid biosynthesis: 2, 3
- Glycosphingolipid biosynthesis - ganglio series: 2, 2
- Benzoate degradation: 2, 2
- long-chain fatty acid activation: 2, 1
- Drug metabolism - other enzymes: 2, 3
- C5-Branched dibasic acid metabolism: 2, 2
- Tyrosine metabolism: 2, 5
- superpathway of chorismate metabolism: 2, 0
- glycine betaine biosynthesis IV (from glycine): 2, 0
- S-adenosyl-L-methionine cycle I: 1, 2
- superpathway of purines degradation in plants: 1, 1
- (aminomethyl)phosphonate degradation: 1, 1
- Phosphonate and phosphinate metabolism: 1, 2
- pyruvate fermentation to opines: 1, 1
- fructan biosynthesis: 1, 4
- glycerol degradation I: 1, 2
- citrate lyase activation: 1, 1
- Clavulanic acid biosynthesis: 1, 2
- Aminobenzoate degradation: 1, 1
- Synthesis and degradation of ketone bodies: 1, 1
- Lipoic acid metabolism: 1, 1
- succinoglycan biosynthesis: 1, 1
- Selenocompound metabolism: 1, 2
- Flavone and flavonol biosynthesis: 1, 1
- rubber biosynthesis: 1, 2
- Nitrogen metabolism: 1, 1
- sophoraflavanone G biosynthesis: 1, 1
- glycerol degradation V: 1, 1
- heterolactic fermentation: 1, 3
- ATP biosynthesis: 1, 6
- Lipopolysaccharide biosynthesis: 1, 1
- superpathway of methylglyoxal degradation: 1, 2
- aerobic respiration I (cytochrome c): 1, 1
- dibenzothiophene desulfurization: 1, 1
- lactose degradation II: 1, 1
- Cyanoamino acid metabolism: 1, 1
- ophiobolin F biosynthesis: 1, 3
- Metabolism of xenobiotics by cytochrome P450: 1, 2
- vicianin bioactivation: 1, 1
- L-lysine biosynthesis V: 1, 1
- superpathway of cytosolic glycolysis (plants), pyruvate dehydrogenase and TCA cycle: 1, 1
- Styrene degradation: 1, 1
- sedoheptulose bisphosphate bypass: 1, 2
- pentose phosphate pathway (oxidative branch) I: 1, 2
- 2'-deoxymugineic acid phytosiderophore biosynthesis: 1, 2
- superpathway of pentose and pentitol degradation: 1, 2
- L-leucine degradation I: 1, 0
- poly(ribitol phosphate) wall teichoic acid biosynthesis I (B. subtilis): 1, 0
- L-isoleucine degradation I: 1, 0
- enterobacterial common antigen biosynthesis: 1, 0

Biomass reaction GramPositiveBiomass auto biomass: 41.2914 ATP + 0.00793966 NAD + 0.00793966 NADP + 0.00793966 CoA + 0.00793966 FAD + 0.00793966 Pyridoxal phosphate + 0.00793966 S-Adenosyl-L-methionine + 0.261005 L-Glutamate + 0.00793966 Heme + 0.00793966 Mn2+ + 0.409331 Glycine + 0.00793966 Zn2+ + 0.267561 L-Alanine + 0.0424026 GTP + 0.323695 L-Lysine + 0.148326 L-Aspartate + 0.00793966 GSH + 0.00793966 Sulfate + 0.193398 L-Arginine + 0.0261242 CTP + 0.261005 L-Glutamine + 0.216753 L-Serine + 0.00793966 TPP + 0.00793966 Cu2+ + 0.113498 L-Methionine + 0.0282247 UTP + 0.00793966 Ca2+ + 0.0544956 L-Tryptophan + 0.176189 L-Phenylalanine + 41.257 H+ + 0.11104 L-Tyrosine + 0.056954 L-Cysteine + 0.00793966 Tetrahydrofolate + 0.00793966 Cl- + 0.34746 L-Leucine + 0.0143966 dATP + 0.00793966 Putrescine + 0.0819482 L-Histidine + 0.161028 L-Proline + 0.148326 L-Asparagine + 0.00793966 Co2+ + 0.307716 L-Valine + 0.186842 L-Threonine + 0.00793966 Calomide + 0.00793966 10-Formyltetrahydrofolate + 0.00793966 K+ + 0.00793966 Riboflavin + 0.0124778 dGTP + 0.00793966 Mg + 0.00793966 Spermidine + 0.270429 L-Isoleucine + 0.00793966 5-Methyltetrahydrofolate + 0.0124778 dCTP + 0.0143966 TTP + 0.00793966 Siroheme + 0.00180606 Bactoprenyl diphosphate + 0.00793966 Fe2+ + 0.00793966 fe3 + 0.00180606 tcam + 0.00793966 ACP + 0.00793966 2-Demethylmenaquinone 8 + 0.00793966 Menaquinone 8 + 0.00858713 phosphatidylethanolamine dioctadecanoyl + 0.00858713 Phosphatidylglycerol dioctadecanoyl + 0.00793966 Ubiquinone-8 + 0.00180606 Peptidoglycan polymer (n subunits) + 0.00180606 glycerol teichoic acid (n=45), linked, unsubstituted + 0.00180606 glycerol teichoic acid (n=45), linked, D-ala substituted + 0.00180606 glycerol teichoic acid (n=45), linked, glucose substituted + 0.00858713 Diisoheptadecanoylphosphatidylethanolamine + 0.00858713 Dianteisoheptadecanoylphosphatidylethanolamine + 0.00858713 Diisoheptadecanoylphosphatidylglycerol + 0.00858713 Dianteisoheptadecanoylphosphatidylglycerol + 0.00180606 Stearoyllipoteichoic acid (n=24), linked, unsubstituted + 0.00180606 Isoheptadecanoyllipoteichoic acid (n=24), linked, unsubstituted + 0.00180606 Anteisoheptadecanoyllipoteichoic acid (n=24), linked, unsubstituted + 0.00180606 Stearoyllipoteichoic acid (n=24), linked, glucose substituted + 0.00180606 Isoheptadecanoyllipoteichoic acid (n=24), linked, glucose substituted + 0.00180606 Anteisoheptadecanoyllipoteichoic acid (n=24), linked, glucose substituted + 0.00180606 Stearoyllipoteichoic acid (n=24), linked, N-acetyl-D-glucosamine + 0.00180606 Isoheptadecanoyllipoteichoic acid (n=24), linked, N-acetyl-D-glucosamine + 0.00180606 Anteisoheptadecanoyllipoteichoic acid (n=24), linked, N-acetyl-D-glucosamine + 0.00180606 Stearoyllipoteichoic acid (n=24), linked, D-alanine substituted + 0.00180606 Isoheptadecanoyllipoteichoic acid (n=24), linked, D-alanine substituted + 0.00180606 Anteisoheptadecanoyllipoteichoic acid (n=24), linked, D-alanine substituted + 0.00858713 Stearoylcardiolipin (B. subtilis) + 0.00858713 Isoheptadecanoylcardiolipin (B. subtilis) + 0.00858713 Anteisoheptadecanoylcardiolipin (B. subtilis) + Protein biosynthesis + DNA replication + RNA transcription => 45.354 H2O + 41.257 ADP + 41.2491 Phosphate + 0.184895 PPi + 0.00793966 Dimethylbenzimidazole + 0.00793966 Cobinamide + Biomass + 0.00793966 apo-ACP + 0.00722423 Peptidoglycan polymer (n-1 subunits)